One subsystem of glu_ana (SBRG/MetPath), a genome-scale metabolic model of Escherichia coli str. K-12 substr. MG1655: 9 reactions and 10 genes.

- Glycolaldehyde + H2O + NAD+ -> Glycolate + 2 H+ + NADH in the cytosol. Glycolaldehyde dehydrogenase (EC 1.2.1.21), encoded by aldA.
- 5-Formyltetrahydrofolate + H+ -> H2O + 5,10-Methenyltetrahydrofolate in the cytosol. Aminomethyltransferase (EC 2.1.2.10), encoded by fau.
- H2O + 5,10-Methenyltetrahydrofolate <-> 10-Formyltetrahydrofolate + H+ in the cytosol. Methenyltetrahydrofolate cyclohydrolase (EC 1.5.1.15, 3.5.4.9), encoded by folD.
- 10-Formyltetrahydrofolate + H2O -> Formate + H+ + 5,6,7,8-Tetrahydrofolate in the cytosol. Formyltetrahydrofolate deformylase (EC 3.5.1.10), encoded by purU.
- ATP + Formate + 5,6,7,8-Tetrahydrofolate -> 10-Formyltetrahydrofolate + ADP + Phosphate in the cytosol. Formate-tetrahydrofolate ligase (EC 6.3.4.3), no gene assigned.
- Glycine + NAD+ + 5,6,7,8-Tetrahydrofolate -> CO2 + 5,10-Methylenetetrahydrofolate + NADH + Ammonium in the cytosol. Glycine Cleavage System (EC 1.4.4.2, 1.8.1.4, 2.1.2.10), encoded by gcvH and gcvP and gcvT and lpd.
- 5,10-Methylenetetrahydrofolate + NADP+ <-> 5,10-Methenyltetrahydrofolate + NADPH in the cytosol. Methylenetetrahydrofolate dehydrogenase (NADP) (EC 1.5.1.5), encoded by folD.
- H2O + 5,10-Methenyltetrahydrofolate -> 5-Formyltetrahydrofolate + H+ in the cytosol. Tetrahydrofolate aminomethyltransferase (EC 2.1.2.10), encoded by glyA.
- 2 H+ + 5,10-Methylenetetrahydrofolate + NADH -> 5-Methyltetrahydrofolate + NAD+ in the cytosol. 5,10-methylenetetrahydrofolate reductase (NADH) (EC 1.5.1.20), encoded by metF.

Subsystem: Folate Metabolism